Cardiolipin Biosynthesis CL(14:1(11Z)/16:0/18:1(9Z)/20:1(13Z)) (PW010036)

Organism: Saccharomyces cerevisiae S288C
Source: YMDB

Proteins:
Probable 1-acyl-sn-glycerol-3-phosphate acyltransferase (SLC1, YDL052C, P33333); Glycerol-3-phosphate O-acyltransferase 1 (GPT1, YBL011W, P32784); Glycerol-3-phosphate O-acyltransferase 2 (GPT2, YKR067W, P36148); Lysophospholipid acyltransferase (ALE1, YOR175C, Q08548); CDP-diacylglycerol--glycerol-3-phosphate 3-phosphatidyltransferase (PGS1, YCL004W, P25578); Phosphatidate cytidylyltransferase (CDS1, YBR029C, P38221); Cardiolipin synthase (CRD1, YDL142C, Q07560); Lipase 5 (TGL5, YOR081C, Q12043); Lipase 4 (TGL4, YKR089C, P36165); Phosphatidylglycerophosphatase GEP4, mitochondrial (GEP4, YHR100C, P38812); Taz1p (N1NWI7); Cld1p (N1P9W4); Mitochondrial distribution and morphology protein 35 (MDM35, YKL053C-A, O60200); Mitochondrial distribution and morphology protein 10 (MDM10, YAL010C, P18409); Maintenance of mitochondrial morphology protein 1 (MMM1, YLL006W, P41800); Mitochondrial distribution and morphology protein 34 (MDM34, YGL219C, P53083); Phosphatidate cytidylyltransferase, mitochondrial (TAM41, YGR046W, P53230); Protein UPS1, mitochondrial (UPS1, YLR193C, Q05776); Lysophosphatidic acid:oleoyl-CoA acyltransferase 1 (LOA1, YPR139C, Q06508); Mitochondrial distribution and morphology protein 12 (MDM12, YOL009C, Q92328)

Metabolites:
Coenzyme A; Glycerol 3-phosphate; Pyrophosphate; LPA(16:0/0:0); Cytidine triphosphate; Palmityl-CoA; Dihydroxyacetone phosphate; Cytidine monophosphate; NADPH; NADP; hexadec-2-enoyl-CoA; palmitoyl-CoA; hydron; water; phosphate; PA(16:0/16:1(9Z)); CL(14:1(11Z)/16:0/18:1(9Z)/20:1(13Z)); 1-MLCL(0:0/16:0/16:0/16:0); 2-MLCL(16:0/16:0/16:0/0:0); CDP-DG(14:1(11Z)/16:0); CDP-DG(18:1(9Z)/20:1(13Z)); PA(14:1(11Z)/16:0); PGP(14:1(11Z)/16:0); PG(14:1(11Z)/16:0); Glycerone phosphate

Reactions of these enzymes among the pathway's metabolites:
1. PA(14:1(11Z)/16:0) + Hydrogen Ion + Cytidine triphosphate => Pyrophosphate + CDP-DG(14:1(11Z)/16:0); enzyme: Phosphatidate cytidylyltransferase (CDS1), Phosphatidate cytidylyltransferase, mitochondrial (TAM41)
2. CDP-DG(14:1(11Z)/16:0) + Glycerol 3-phosphate => PGP(14:1(11Z)/16:0) + Hydrogen Ion + Cytidine monophosphate; enzyme: CDP-diacylglycerol--glycerol-3-phosphate 3-phosphatidyltransferase (PGS1)
3. PGP(14:1(11Z)/16:0) + Water => Phosphate + PG(14:1(11Z)/16:0); enzyme: Phosphatidylglycerophosphatase GEP4, mitochondrial (GEP4)
4. PG(14:1(11Z)/16:0) + CDP-DG(18:1(9Z)/20:1(13Z)) => Cytidine monophosphate + Hydrogen Ion + CL(14:1(11Z)/16:0/18:1(9Z)/20:1(13Z)); enzyme: Cardiolipin synthase (CRD1)
5. CL(14:1(11Z)/16:0/18:1(9Z)/20:1(13Z)) => 1-MLCL(0:0/16:0/16:0/16:0); enzyme: Cld1p (N1P9W4)
6. 2-MLCL(16:0/16:0/16:0/0:0) => CL(14:1(11Z)/16:0/18:1(9Z)/20:1(13Z)); enzyme: Taz1p (N1NWI7)